Pathway: Vitamin B6 metabolism - Flavobacterium psychrophilum V3-5
KEGG pathway fpv00750
Organism: Flavobacterium psychrophilum V3-5 (Prokaryotes > Bacteria > Bacteroidota > Flavobacterium)
Genes are placed on KEGG's reference pathway by orthology. The organism may not use every step.
Class: Metabolism > Metabolism of cofactors and vitamins

[Reactions]
* 2-Oxo-3-hydroxy-4-phosphobutanoate <=> O-Phospho-4-hydroxy-L-threonine. O-Phospho-4-hydroxy-L-threonine + 2-Oxoglutarate <=> 2-Oxo-3-hydroxy-4-phosphobutanoate + L-Glutamate (R05085, EC 2.6.1.52). Catalysed by phosphoserine aminotransferase: IA03_03190.
* 3-Amino-2-oxopropyl phosphate => Pyridoxine phosphate. 3-Amino-2-oxopropyl phosphate + 1-Deoxy-D-xylulose 5-phosphate <=> Pyridoxine phosphate + Orthophosphate + 2 H2O (R05838, EC 2.6.99.2). Catalysed by pyridoxine 5-phosphate synthase: IA03_10305.
* Pyridoxine phosphate => Pyridoxal phosphate. Pyridoxine phosphate + Oxygen <=> Hydrogen peroxide + Pyridoxal phosphate (R00278, EC 1.4.3.5). Catalysed by pyridoxamine 5'-phosphate oxidase: IA03_08255.
* Pyridoxine <=> Pyridoxal. Pyridoxine + Oxygen <=> Pyridoxal + Hydrogen peroxide (R01711, EC 1.4.3.5). Catalysed by pyridoxamine 5'-phosphate oxidase: IA03_08255.
* Pyridoxamine phosphate => Pyridoxal phosphate. Pyridoxamine phosphate + H2O + Oxygen <=> Pyridoxal phosphate + Ammonia + Hydrogen peroxide (R00277, EC 1.4.3.5). Catalysed by pyridoxamine 5'-phosphate oxidase: IA03_08255.
* Pyridoxamine <=> Pyridoxal. Pyridoxamine + H2O + Oxygen <=> Pyridoxal + Ammonia + Hydrogen peroxide (R01710, EC 1.4.3.5). Catalysed by pyridoxamine 5'-phosphate oxidase: IA03_08255.
